# Metabolic pathways - Bacillus atrophaeus (part 2 of 8)
KEGG pathway bae01100
Organism: Bacillus atrophaeus (Prokaryotes > Bacteria > Bacilli > Bacillus)
Genes are placed on KEGG's reference pathway by orthology. The organism may not use every step.

[Glycolysis (Embden-Meyerhof pathway), glucose => pyruvate (module M00001, complete in this genome)]
1) alpha-D-Glucose <=> alpha-D-Glucose 6-phosphate. ATP + alpha-D-Glucose <=> ADP + alpha-D-Glucose 6-phosphate (R01786, EC 2.7.1.2). Catalysed by glucokinase: BATR1942_10740.
2) alpha-D-Glucose 6-phosphate <=> D-Fructose 6-phosphate. Reaction R13199 (pgi), as in step 9 of module M00004.
3) D-Fructose 6-phosphate <=> D-Fructose 1,6-bisphosphate. ATP + D-Fructose 6-phosphate <=> ADP + D-Fructose 1,6-bisphosphate (R00756, EC 2.7.1.11). Catalysed by 6-phosphofructokinase 1: BATR1942_12380.
4) D-Fructose 1,6-bisphosphate <=> Glycerone phosphate + D-Glyceraldehyde 3-phosphate (R01068, EC 4.1.2.13). Catalysed by fructose-bisphosphate aldolase, class II: BATR1942_16520.
5) Glycerone phosphate <=> D-Glyceraldehyde 3-phosphate. D-Glyceraldehyde 3-phosphate <=> Glycerone phosphate (R01015, EC 5.3.1.1). Catalysed by triosephosphate isomerase (TIM): tpiA (BATR1942_14940).
6) D-Glyceraldehyde 3-phosphate <=> 3-Phospho-D-glyceroyl phosphate. D-Glyceraldehyde 3-phosphate + Orthophosphate + NAD+ <=> 3-Phospho-D-glyceroyl phosphate + NADH + H+ (R01061, EC 1.2.1.12, 1.2.1.59). Catalysed by glyceraldehyde 3-phosphate dehydrogenase (phosphorylating): BATR1942_14955; glyceraldehyde-3-phosphate dehydrogenase (NAD(P)+) (phosphorylating): BATR1942_12295. Alternatively: D-Glyceraldehyde 3-phosphate + Orthophosphate + NADP+ <=> 3-Phospho-D-glyceroyl phosphate + NADPH + H+ (R01063, EC 1.2.1.59). Catalysed by glyceraldehyde-3-phosphate dehydrogenase (NAD(P)+) (phosphorylating): BATR1942_12295.
7) 3-Phospho-D-glyceroyl phosphate <=> 3-Phospho-D-glycerate. ATP + 3-Phospho-D-glycerate <=> ADP + 3-Phospho-D-glyceroyl phosphate (R01512, EC 2.7.2.3). Catalysed by phosphoglycerate kinase: pgk (BATR1942_14945).
8) 3-Phospho-D-glycerate <=> 2-Phospho-D-glycerate. 2-Phospho-D-glycerate <=> 3-Phospho-D-glycerate (R01518, EC 5.4.2.12). Catalysed by 2,3-bisphosphoglycerate-independent phosphoglycerate mutase: BATR1942_14935.
9) 2-Phospho-D-glycerate <=> Phosphoenolpyruvate. 2-Phospho-D-glycerate <=> Phosphoenolpyruvate + H2O (R00658, EC 4.2.1.11). Catalysed by enolase 1/2/3: eno (BATR1942_14930).
10) Phosphoenolpyruvate <=> Pyruvate. ATP + Pyruvate <=> ADP + Phosphoenolpyruvate (R00200, EC 2.7.1.40). Catalysed by pyruvate kinase: BATR1942_12375.

[Histidine biosynthesis, PRPP => histidine (module M00026, complete in this genome)]
1) 5-Phospho-alpha-D-ribose 1-diphosphate <=> 1-(5-Phospho-D-ribosyl)-ATP. 1-(5-Phospho-D-ribosyl)-ATP + Diphosphate <=> ATP + 5-Phospho-alpha-D-ribose 1-diphosphate (R01071, EC 2.4.2.17). Catalysed by ATP phosphoribosyltransferase: hisG (BATR1942_15365); ATP phosphoribosyltransferase regulatory subunit: hisZ (BATR1942_15370).
2) 1-(5-Phospho-D-ribosyl)-ATP <=> Phosphoribosyl-AMP. 1-(5-Phospho-D-ribosyl)-ATP + H2O <=> Phosphoribosyl-AMP + Diphosphate (R04035, EC 3.6.1.31). Catalysed by phosphoribosyl-AMP cyclohydrolase / phosphoribosyl-ATP pyrophosphohydrolase: BATR1942_15335.
3) Phosphoribosyl-AMP <=> 5-(5-Phospho-D-ribosylaminoformimino)-1-(5-phosphoribosyl)-imidazole-4-carboxamide. Phosphoribosyl-AMP + H2O <=> 5-(5-Phospho-D-ribosylaminoformimino)-1-(5-phosphoribosyl)-imidazole-4-carboxamide (R04037, EC 3.5.4.19). Catalysed by phosphoribosyl-AMP cyclohydrolase / phosphoribosyl-ATP pyrophosphohydrolase: BATR1942_15335.
4) 5-(5-Phospho-D-ribosylaminoformimino)-1-(5-phosphoribosyl)-imidazole-4-carboxamide <=> N-(5'-Phospho-D-1'-ribulosylformimino)-5-amino-1-(5''-phospho-D-ribosyl)-4-imidazolecarboxamide (R04640, EC 5.3.1.16). Catalysed by phosphoribosylformimino-5-aminoimidazole carboxamide ribotide isomerase: BATR1942_15345.
5) N-(5'-Phospho-D-1'-ribulosylformimino)-5-amino-1-(5''-phospho-D-ribosyl)-4-imidazolecarboxamide <=> D-erythro-1-(Imidazol-4-yl)glycerol 3-phosphate. N-(5'-Phospho-D-1'-ribulosylformimino)-5-amino-1-(5''-phospho-D-ribosyl)-4-imidazolecarboxamide + L-Glutamine <=> D-erythro-1-(Imidazol-4-yl)glycerol 3-phosphate + 1-(5'-Phosphoribosyl)-5-amino-4-imidazolecarboxamide + L-Glutamate (R04558, EC 4.3.2.10). Catalysed by imidazole glycerol-phosphate synthase subunit HisF: BATR1942_15340; imidazole glycerol-phosphate synthase subunit HisH: hisH (BATR1942_15350).
6) D-erythro-1-(Imidazol-4-yl)glycerol 3-phosphate <=> 3-(Imidazol-4-yl)-2-oxopropyl phosphate. D-erythro-1-(Imidazol-4-yl)glycerol 3-phosphate <=> 3-(Imidazol-4-yl)-2-oxopropyl phosphate + H2O (R03457, EC 4.2.1.19). Catalysed by imidazoleglycerol-phosphate dehydratase: hisB (BATR1942_15355).
7) 3-(Imidazol-4-yl)-2-oxopropyl phosphate <=> L-Histidinol phosphate. L-Histidinol phosphate + 2-Oxoglutarate <=> 3-(Imidazol-4-yl)-2-oxopropyl phosphate + L-Glutamate (R03243, EC 2.6.1.9). Catalysed by histidinol-phosphate aminotransferase: BATR1942_09180.
8) L-Histidinol phosphate <=> L-Histidinol. L-Histidinol phosphate + H2O <=> L-Histidinol + Orthophosphate (R03013, EC 3.1.3.15). Catalysed by histidinol-phosphatase (PHP family): BATR1942_12545.
9) L-Histidinol <=> L-Histidinal. L-Histidinol + NAD+ <=> L-Histidinal + NADH + H+ (R03012, EC 1.1.1.23). Catalysed by histidinol dehydrogenase: hisD (BATR1942_15360).
10) L-Histidinal <=> L-Histidine. L-Histidinal + H2O + NAD+ <=> L-Histidine + NADH + H+ (R01163, EC 1.1.1.23). Catalysed by histidinol dehydrogenase: hisD.

[Lysine biosynthesis, acetyl-DAP pathway, aspartate => lysine (module M00525, complete in this genome)]
1) L-Aspartate <=> 4-Phospho-L-aspartate. ATP + L-Aspartate <=> ADP + 4-Phospho-L-aspartate (R00480, EC 2.7.2.4). Catalysed by aspartate kinase: BATR1942_06185, BATR1942_12000, BATR1942_20595.
2) 4-Phospho-L-aspartate <=> L-Aspartate 4-semialdehyde. L-Aspartate 4-semialdehyde + Orthophosphate + NADP+ <=> 4-Phospho-L-aspartate + NADPH + H+ (R02291, EC 1.2.1.11). Catalysed by aspartate-semialdehyde dehydrogenase: BATR1942_06180.
3) L-Aspartate 4-semialdehyde <=> (2S,4S)-4-Hydroxy-2,3,4,5-tetrahydrodipicolinate. L-Aspartate 4-semialdehyde + Pyruvate <=> (2S,4S)-4-Hydroxy-2,3,4,5-tetrahydrodipicolinate + H2O (R10147, EC 4.3.3.7). Catalysed by 4-hydroxy-tetrahydrodipicolinate synthase: BATR1942_06190, BATR1942_18455.
4) (2S,4S)-4-Hydroxy-2,3,4,5-tetrahydrodipicolinate <=> 2,3,4,5-Tetrahydrodipicolinate. 2,3,4,5-Tetrahydrodipicolinate + NAD+ + H2O <=> (2S,4S)-4-Hydroxy-2,3,4,5-tetrahydrodipicolinate + NADH + H+ (R04198, EC 1.17.1.8). Catalysed by 4-hydroxy-tetrahydrodipicolinate reductase: BATR1942_09110. Alternatively: 2,3,4,5-Tetrahydrodipicolinate + NADP+ + H2O <=> (2S,4S)-4-Hydroxy-2,3,4,5-tetrahydrodipicolinate + NADPH + H+ (R04199, EC 1.17.1.8). Catalysed by 4-hydroxy-tetrahydrodipicolinate reductase: BATR1942_09110.
5) 2,3,4,5-Tetrahydrodipicolinate <=> N-Acetyl-L-2-amino-6-oxopimelate. 2,3,4,5-Tetrahydrodipicolinate + Acetyl-CoA + H2O <=> N-Acetyl-L-2-amino-6-oxopimelate + CoA (R04364, EC 2.3.1.89). Catalysed by tetrahydrodipicolinate N-acetyltransferase: BATR1942_04855.
6) N-Acetyl-L-2-amino-6-oxopimelate <=> N6-Acetyl-LL-2,6-diaminoheptanedioate. N6-Acetyl-LL-2,6-diaminoheptanedioate + 2-Oxoglutarate <=> N-Acetyl-L-2-amino-6-oxopimelate + L-Glutamate (R04467, EC 2.6.1.-). Catalysed by aminotransferase: BATR1942_04765.
7) N6-Acetyl-LL-2,6-diaminoheptanedioate <=> LL-2,6-Diaminoheptanedioate. N6-Acetyl-LL-2,6-diaminoheptanedioate + H2O <=> Acetate + LL-2,6-Diaminoheptanedioate (R02733, EC 3.5.1.47). Catalysed by N-acetyldiaminopimelate deacetylase: BATR1942_04860.
8) LL-2,6-Diaminoheptanedioate <=> meso-2,6-Diaminoheptanedioate (R02735, EC 5.1.1.7). Catalysed by diaminopimelate epimerase: dapF (BATR1942_13905).
9) meso-2,6-Diaminoheptanedioate <=> L-Lysine. meso-2,6-Diaminoheptanedioate <=> L-Lysine + CO2 (R00451, EC 4.1.1.20). Catalysed by diaminopimelate decarboxylase: BATR1942_09965.

[Methionine biosynthesis, aspartate => homoserine => methionine (module M00017, complete in this genome)]
1) L-Aspartate <=> 4-Phospho-L-aspartate. Reaction R00480 (BATR1942_06185, BATR1942_12000, BATR1942_20595), as in step 1 of module M00525.
2) 4-Phospho-L-aspartate <=> L-Aspartate 4-semialdehyde. Reaction R02291 (BATR1942_06180), as in step 2 of module M00525.
3) L-Aspartate 4-semialdehyde <=> L-Homoserine. L-Homoserine + NAD+ <=> L-Aspartate 4-semialdehyde + NADH + H+ (R01773, EC 1.1.1.3). Catalysed by homoserine dehydrogenase: BATR1942_13955. Alternatively: L-Homoserine + NADP+ <=> L-Aspartate 4-semialdehyde + NADPH + H+ (R01775, EC 1.1.1.3). Catalysed by homoserine dehydrogenase: BATR1942_13955.
4) L-Homoserine <=> O-Succinyl-L-homoserine. Succinyl-CoA + L-Homoserine <=> CoA + O-Succinyl-L-homoserine (R01777, EC 2.3.1.46). Catalysed by homoserine O-acetyltransferase/O-succinyltransferase: BATR1942_15160; homoserine O-succinyltransferase/O-acetyltransferase: BATR1942_08805.
5) O-Succinyl-L-homoserine <=> L-Cystathionine. O-Succinyl-L-homoserine + L-Cysteine <=> L-Cystathionine + Succinate (R03260, EC 2.5.1.48). Catalysed by cystathionine gamma-synthase: BATR1942_03605.
6) From the product of step 3: L-Homoserine <=> O-Phospho-L-homoserine. ATP + L-Homoserine <=> ADP + O-Phospho-L-homoserine (R01771, EC 2.7.1.39). Catalysed by homoserine kinase: BATR1942_13945.
7) O-Phospho-L-homoserine <=> L-Cystathionine. Reaction R13363. No gene is listed for this step.
8) L-Cystathionine <=> L-Homocysteine. L-Cystathionine + H2O <=> L-Homocysteine + Ammonia + Pyruvate (R01286, EC 4.4.1.13). Catalysed by cysteine-S-conjugate beta-lyase: BATR1942_03610; cysteine-S-conjugate beta-lyase: BATR1942_13565.
9) L-Homocysteine <=> L-Methionine. 5-Methyltetrahydrofolate + L-Homocysteine <=> Tetrahydrofolate + L-Methionine (R00946, EC 2.1.1.13). Catalysed by methionine synthase / methylenetetrahydrofolate reductase (NADH): BATR1942_03140. Alternatively: 5-Methyltetrahydropteroyltri-L-glutamate + L-Homocysteine <=> Tetrahydropteroyltri-L-glutamate + L-Methionine (R04405, EC 2.1.1.14). Catalysed by 5-methyltetrahydropteroyltriglutamate--homocysteine methyltransferase: BATR1942_04310.

[Riboflavin biosynthesis, plants and bacteria, GTP => riboflavin/FMN/FAD (module M00125, complete in this genome)]
1) GTP <=> 2,5-Diamino-6-(5-phospho-D-ribosylamino)pyrimidin-4(3H)-one. GTP + 4 H2O <=> Formate + 2,5-Diamino-6-(5-phospho-D-ribosylamino)pyrimidin-4(3H)-one + 2 Orthophosphate (R00425, EC 3.5.4.25). Catalysed by 3,4-dihydroxy 2-butanone 4-phosphate synthase / GTP cyclohydrolase II: BATR1942_09510.
2) 2,5-Diamino-6-(5-phospho-D-ribosylamino)pyrimidin-4(3H)-one <=> 5-Amino-6-(5'-phosphoribosylamino)uracil. 2,5-Diamino-6-(5-phospho-D-ribosylamino)pyrimidin-4(3H)-one + H2O <=> 5-Amino-6-(5'-phosphoribosylamino)uracil + Ammonia (R03459, EC 3.5.4.26). Catalysed by diaminohydroxyphosphoribosylaminopyrimidine deaminase / 5-amino-6-(5-phosphoribosylamino)uracil reductase: BATR1942_09520.
3) 5-Amino-6-(5'-phosphoribosylamino)uracil <=> 5-Amino-6-(5'-phospho-D-ribitylamino)uracil. 5-Amino-6-(5'-phospho-D-ribitylamino)uracil + NADP+ <=> 5-Amino-6-(5'-phosphoribosylamino)uracil + NADPH + H+ (R03458, EC 1.1.1.193). Catalysed by diaminohydroxyphosphoribosylaminopyrimidine deaminase / 5-amino-6-(5-phosphoribosylamino)uracil reductase: BATR1942_09520.
4) 5-Amino-6-(5'-phospho-D-ribitylamino)uracil <=> 5-Amino-6-(1-D-ribitylamino)uracil. 5-Amino-6-(5'-phospho-D-ribitylamino)uracil + H2O <=> 5-Amino-6-(1-D-ribitylamino)uracil + Orthophosphate (R07280, EC 3.1.3.104). Catalysed by 5-amino-6-(5-phospho-D-ribitylamino)uracil phosphatase: BATR1942_03195, BATR1942_15815, BATR1942_20735.
5) New starting compound: D-Ribulose 5-phosphate <=> L-3,4-Dihydroxybutan-2-one 4-phosphate. D-Ribulose 5-phosphate <=> L-3,4-Dihydroxybutan-2-one 4-phosphate + Formate (R07281, EC 4.1.99.12). Catalysed by 3,4-dihydroxy 2-butanone 4-phosphate synthase / GTP cyclohydrolase II: BATR1942_09510.
6) 5-Amino-6-(1-D-ribitylamino)uracil + L-3,4-Dihydroxybutan-2-one 4-phosphate <=> 6,7-Dimethyl-8-(D-ribityl)lumazine. 5-Amino-6-(1-D-ribitylamino)uracil + L-3,4-Dihydroxybutan-2-one 4-phosphate <=> 6,7-Dimethyl-8-(D-ribityl)lumazine + 2 H2O + Orthophosphate (R04457, EC 2.5.1.78). Catalysed by 6,7-dimethyl-8-ribityllumazine synthase: ribH (BATR1942_09505).
7) 6,7-Dimethyl-8-(D-ribityl)lumazine <=> Riboflavin. 2 6,7-Dimethyl-8-(D-ribityl)lumazine <=> Riboflavin + 5-Amino-6-(1-D-ribitylamino)uracil (R00066, EC 2.5.1.9). Catalysed by riboflavin synthase: BATR1942_09515.
8) Riboflavin <=> FMN. ATP + Riboflavin <=> ADP + FMN (R00549, EC 2.7.1.26). Catalysed by riboflavin kinase / FMN adenylyltransferase: BATR1942_06140.
9) FMN <=> FAD. ATP + FMN <=> Diphosphate + FAD (R00161, EC 2.7.7.2). Catalysed by riboflavin kinase / FMN adenylyltransferase: BATR1942_06140.

[Gluconeogenesis, oxaloacetate => fructose-6P (module M00003, complete in this genome)]
1) Oxaloacetate <=> Phosphoenolpyruvate. ATP + Oxaloacetate <=> ADP + Phosphoenolpyruvate + CO2 (R00341, EC 4.1.1.49). Catalysed by phosphoenolpyruvate carboxykinase (ATP): BATR1942_13065.
2) Phosphoenolpyruvate <=> 2-Phospho-D-glycerate. Reaction R00658 (eno), as in step 9 of module M00001.
3) 2-Phospho-D-glycerate <=> 3-Phospho-D-glycerate. Reaction R01518 (BATR1942_14935), as in step 8 of module M00001.
4) 3-Phospho-D-glycerate <=> 3-Phospho-D-glyceroyl phosphate. Reaction R01512 (pgk), as in step 7 of module M00001.
5) 3-Phospho-D-glyceroyl phosphate <=> D-Glyceraldehyde 3-phosphate. Reaction R01061 (BATR1942_14955, BATR1942_12295), as in step 6 of module M00001. Alternatively: Reaction R01063 (BATR1942_12295), as in step 6 of module M00001.
6) D-Glyceraldehyde 3-phosphate <=> Glycerone phosphate. Reaction R01015 (tpiA), as in step 5 of module M00001.
7) Glycerone phosphate + D-Glyceraldehyde 3-phosphate <=> D-Fructose 1,6-bisphosphate. Reaction R01068 (BATR1942_16520), as in step 4 of module M00001.
8) D-Fructose 1,6-bisphosphate <=> D-Fructose 6-phosphate. D-Fructose 1,6-bisphosphate + H2O <=> D-Fructose 6-phosphate + Orthophosphate (R00762, EC 3.1.3.11). Catalysed by fructose-1,6-bisphosphatase II: glpX (BATR1942_16505); fructose-1,6-bisphosphatase III: BATR1942_18065.

[Menaquinone biosynthesis, chorismate (+ polyprenyl-PP) => menaquinol (module M00116, complete in this genome)]
1) Chorismate <=> Isochorismate (R01717, EC 5.4.4.2). Catalysed by isochorismate synthase: BATR1942_13815; menaquinone-specific isochorismate synthase: BATR1942_13225.
2) Isochorismate <=> 2-Succinyl-5-enolpyruvyl-6-hydroxy-3-cyclohexene-1-carboxylate. Isochorismate + 2-Oxoglutarate <=> 2-Succinyl-5-enolpyruvyl-6-hydroxy-3-cyclohexene-1-carboxylate + CO2 (R08165, EC 2.2.1.9). Catalysed by 2-succinyl-5-enolpyruvyl-6-hydroxy-3-cyclohexene-1-carboxylate synthase: BATR1942_13220.
3) 2-Succinyl-5-enolpyruvyl-6-hydroxy-3-cyclohexene-1-carboxylate <=> (1R,6R)-6-Hydroxy-2-succinylcyclohexa-2,4-diene-1-carboxylate. 2-Succinyl-5-enolpyruvyl-6-hydroxy-3-cyclohexene-1-carboxylate <=> (1R,6R)-6-Hydroxy-2-succinylcyclohexa-2,4-diene-1-carboxylate + Pyruvate (R08166, EC 4.2.99.20). Catalysed by 2-succinyl-6-hydroxy-2,4-cyclohexadiene-1-carboxylate synthase: BATR1942_13215.
4) (1R,6R)-6-Hydroxy-2-succinylcyclohexa-2,4-diene-1-carboxylate <=> 2-Succinylbenzoate. 2-Succinylbenzoate + H2O <=> (1R,6R)-6-Hydroxy-2-succinylcyclohexa-2,4-diene-1-carboxylate (R04031, EC 4.2.1.113). Catalysed by o-succinylbenzoate synthase: BATR1942_13200.
5) 2-Succinylbenzoate <=> 2-Succinylbenzoyl-CoA. ATP + 2-Succinylbenzoate + CoA <=> AMP + Diphosphate + 2-Succinylbenzoyl-CoA (R04030, EC 6.2.1.26). Catalysed by o-succinylbenzoate---CoA ligase: BATR1942_13205.
6) 2-Succinylbenzoyl-CoA <=> 1,4-Dihydroxy-2-naphthoyl-CoA. 2-Succinylbenzoyl-CoA <=> 1,4-Dihydroxy-2-naphthoyl-CoA + H2O (R07263, EC 4.1.3.36). Catalysed by naphthoate synthase: BATR1942_13210.
7) 1,4-Dihydroxy-2-naphthoyl-CoA <=> 1,4-Dihydroxy-2-naphthoate. 1,4-Dihydroxy-2-naphthoyl-CoA + H2O <=> 1,4-Dihydroxy-2-naphthoate + CoA (R07262, EC 3.1.2.28). Catalysed by 1,4-dihydroxy-2-naphthoyl-CoA hydrolase: BATR1942_13685.
8) 1,4-Dihydroxy-2-naphthoate + all-trans-Polyprenyl diphosphate <=> Demethylmenaquinol. all-trans-Polyprenyl diphosphate + 1,4-Dihydroxy-2-naphthoate <=> Demethylmenaquinol + Diphosphate + CO2 (R10757, EC 2.5.1.74). Catalysed by 1,4-dihydroxy-2-naphthoate polyprenyltransferase: BATR1942_17190.
9) Demethylmenaquinol <=> Menaquinol. Demethylmenaquinol + S-Adenosyl-L-methionine <=> Menaquinol + S-Adenosyl-L-homocysteine (R09736, EC 2.1.1.163). Catalysed by demethylmenaquinone methyltransferase / 2-methoxy-6-polyprenyl-1,4-benzoquinol methylase: ubiE (BATR1942_09245).

[C5 isoprenoid biosynthesis, non-mevalonate pathway (module M00096, complete in this genome)]
1) D-Glyceraldehyde 3-phosphate + Pyruvate <=> 1-Deoxy-D-xylulose 5-phosphate. Pyruvate + D-Glyceraldehyde 3-phosphate <=> 1-Deoxy-D-xylulose 5-phosphate + CO2 (R05636, EC 2.2.1.7). Catalysed by 1-deoxy-D-xylulose-5-phosphate synthase: BATR1942_10445.
2) 1-Deoxy-D-xylulose 5-phosphate <=> 2-C-Methyl-D-erythritol 4-phosphate. 2-C-Methyl-D-erythritol 4-phosphate + NADP+ <=> 1-Deoxy-D-xylulose 5-phosphate + NADPH + H+ (R05688, EC 1.1.1.267). Catalysed by 1-deoxy-D-xylulose-5-phosphate reductoisomerase: BATR1942_06075.
3) 2-C-Methyl-D-erythritol 4-phosphate <=> 4-(Cytidine 5'-diphospho)-2-C-methyl-D-erythritol. 2-C-Methyl-D-erythritol 4-phosphate + CTP <=> 4-(Cytidine 5'-diphospho)-2-C-methyl-D-erythritol + Diphosphate (R05633, EC 2.7.7.60). Catalysed by 2-C-methyl-D-erythritol 4-phosphate cytidylyltransferase: ispD (BATR1942_19060).
4) 4-(Cytidine 5'-diphospho)-2-C-methyl-D-erythritol <=> 2-Phospho-4-(cytidine 5'-diphospho)-2-C-methyl-D-erythritol. 4-(Cytidine 5'-diphospho)-2-C-methyl-D-erythritol + ATP <=> 2-Phospho-4-(cytidine 5'-diphospho)-2-C-methyl-D-erythritol + ADP (R05634, EC 2.7.1.148). Catalysed by 4-diphosphocytidyl-2-C-methyl-D-erythritol kinase: ipk (BATR1942_18840).
5) 2-Phospho-4-(cytidine 5'-diphospho)-2-C-methyl-D-erythritol <=> 2-C-Methyl-D-erythritol 2,4-cyclodiphosphate. 2-Phospho-4-(cytidine 5'-diphospho)-2-C-methyl-D-erythritol <=> 2-C-Methyl-D-erythritol 2,4-cyclodiphosphate + CMP (R05637, EC 4.6.1.12). Catalysed by 2-C-methyl-D-erythritol 2,4-cyclodiphosphate synthase: ispF (BATR1942_19065).
6) 2-C-Methyl-D-erythritol 2,4-cyclodiphosphate <=> 1-Hydroxy-2-methyl-2-butenyl 4-diphosphate. 2-C-Methyl-D-erythritol 2,4-cyclodiphosphate + 2 Reduced ferredoxin <=> 1-Hydroxy-2-methyl-2-butenyl 4-diphosphate + H2O + 2 Oxidized ferredoxin (R08689, EC 1.17.7.1). Catalysed by (E)-4-hydroxy-3-methylbut-2-enyl-diphosphate synthase: ispG (BATR1942_10845). Alternatively: 1-Hydroxy-2-methyl-2-butenyl 4-diphosphate + H2O + Oxidized flavodoxin <=> 2-C-Methyl-D-erythritol 2,4-cyclodiphosphate + Reduced flavodoxin (R10859, EC 1.17.7.3). Catalysed by (E)-4-hydroxy-3-methylbut-2-enyl-diphosphate synthase: ispG.
7) 1-Hydroxy-2-methyl-2-butenyl 4-diphosphate <=> Isopentenyl diphosphate. 1-Hydroxy-2-methyl-2-butenyl 4-diphosphate + 2 Reduced ferredoxin + 2 H+ <=> Isopentenyl diphosphate + 2 Oxidized ferredoxin + H2O (R05884, EC 1.17.7.4). Catalysed by 4-hydroxy-3-methylbut-2-en-1-yl diphosphate reductase: ispH (BATR1942_10890).
8) Isopentenyl diphosphate <=> Dimethylallyl diphosphate (R01123, EC 5.3.3.2). Catalysed by isopentenyl-diphosphate Delta-isomerase: BATR1942_09315.

[Heme biosynthesis, bacteria, glutamyl-tRNA => coproporphyrin III => heme (module M00926, complete in this genome)]
1) L-Glutamyl-tRNA(Glu) <=> (S)-4-Amino-5-oxopentanoate. L-Glutamyl-tRNA(Glu) + NADPH + H+ <=> (S)-4-Amino-5-oxopentanoate + tRNA(Glu) + NADP+ (R04109, EC 1.2.1.70). Catalysed by glutamyl-tRNA reductase: hemA (BATR1942_11855).
2) (S)-4-Amino-5-oxopentanoate <=> 5-Aminolevulinate. 5-Aminolevulinate <=> (S)-4-Amino-5-oxopentanoate (R02272, EC 5.4.3.8). Catalysed by glutamate-1-semialdehyde 2,1-aminomutase: BATR1942_01930, BATR1942_11830.
3) 5-Aminolevulinate <=> Porphobilinogen. 2 5-Aminolevulinate <=> Porphobilinogen + 2 H2O (R00036, EC 4.2.1.24). Catalysed by porphobilinogen synthase: BATR1942_11835.
4) Porphobilinogen <=> Hydroxymethylbilane. 4 Porphobilinogen + H2O <=> Hydroxymethylbilane + 4 Ammonia (R00084, EC 2.5.1.61). Catalysed by hydroxymethylbilane synthase: hemC (BATR1942_11845).
5) Hydroxymethylbilane <=> Uroporphyrinogen III. Hydroxymethylbilane <=> Uroporphyrinogen III + H2O (R03165, EC 4.2.1.75). Catalysed by uroporphyrinogen-III synthase: hemD (BATR1942_03780), BATR1942_11840; uroporphyrinogen III methyltransferase / synthase: BATR1942_20300.
6) Uroporphyrinogen III <=> Coproporphyrinogen III. Uroporphyrinogen III <=> Coproporphyrinogen III + 4 CO2 (R03197, EC 4.1.1.37). Catalysed by uroporphyrinogen decarboxylase: hemE (BATR1942_02685).
7) Coproporphyrinogen III <=> Coproporphyrin III. Coproporphyrinogen III + 3 Oxygen <=> Coproporphyrin III + 3 Hydrogen peroxide (R04178, EC 1.3.3.15). Catalysed by protoporphyrinogen/coproporphyrinogen III oxidase: BATR1942_02695.
8) Coproporphyrin III <=> Fe-coproporphyrin III. Fe-coproporphyrin III + 2 H+ <=> Coproporphyrin III + Fe2+ (R11329, EC 4.99.1.9). Catalysed by protoporphyrin/coproporphyrin ferrochelatase: BATR1942_02690.
9) Fe-coproporphyrin III <=> Heme. Fe-coproporphyrin III + 2 Hydrogen peroxide <=> Heme + 2 CO2 + 4 H2O (R11522, EC 1.3.98.5). Catalysed by hydrogen peroxide-dependent heme synthase: BATR1942_16800.

[Thiamine biosynthesis, prokaryotes, AIR (+ DXP/glycine) => TMP/TPP (module M00895, complete in this genome)]
1) Sulfur-carrier protein <=> Adenylyl-[sulfur-carrier protein]. Sulfur-carrier protein + ATP <=> Adenylyl-[sulfur-carrier protein] + Diphosphate (R07459, EC 2.7.7.73). Catalysed by sulfur carrier protein ThiS adenylyltransferase: BATR1942_03495.
2) Adenylyl-[sulfur-carrier protein] <=> Thiocarboxy-[sulfur-carrier protein]. [Enzyme]-S-sulfanylcysteine + Adenylyl-[sulfur-carrier protein] + Reduced acceptor <=> AMP + Thiocarboxy-[sulfur-carrier protein] + [Enzyme]-cysteine + Acceptor (R07461, EC 2.8.1.4). Catalysed by tRNA uracil 4-sulfurtransferase: BATR1942_12525.
3) New starting compound: Glycine <=> Iminoglycine. Glycine + Oxygen <=> Iminoglycine + Hydrogen peroxide (R07463, EC 1.4.3.19). Catalysed by glycine oxidase: BATR1942_03480.
4) 1-Deoxy-D-xylulose 5-phosphate + Iminoglycine + Thiocarboxy-[sulfur-carrier protein] <=> 2-[(2R,5Z)-2-Carboxy-4-methylthiazol-5(2H)-ylidene]ethyl phosphate. 1-Deoxy-D-xylulose 5-phosphate + Iminoglycine + Thiocarboxy-[sulfur-carrier protein] <=> 2-[(2R,5Z)-2-Carboxy-4-methylthiazol-5(2H)-ylidene]ethyl phosphate + Sulfur-carrier protein + 2 H2O (R10247, EC 2.8.1.10). Catalysed by thiazole synthase: thiG (BATR1942_03490).
5) 2-[(2R,5Z)-2-Carboxy-4-methylthiazol-5(2H)-ylidene]ethyl phosphate <=> 2-(2-Carboxy-4-methylthiazol-5-yl)ethyl phosphate (R09977, EC 5.3.99.10). Catalysed by thiazole tautomerase (transcriptional regulator TenI): BATR1942_03475.
6) New starting compound: Aminoimidazole ribotide <=> 4-Amino-2-methyl-5-(phosphooxymethyl)pyrimidine. Aminoimidazole ribotide + S-Adenosyl-L-methionine <=> 4-Amino-2-methyl-5-(phosphooxymethyl)pyrimidine + 5'-Deoxyadenosine + L-Methionine + Formate + CO (R03472, EC 4.1.99.17). Catalysed by phosphomethylpyrimidine synthase: BATR1942_01990.
7) 4-Amino-2-methyl-5-(phosphooxymethyl)pyrimidine <=> 4-Amino-5-hydroxymethyl-2-methylpyrimidine diphosphate. ATP + 4-Amino-2-methyl-5-(phosphooxymethyl)pyrimidine <=> ADP + 4-Amino-5-hydroxymethyl-2-methylpyrimidine diphosphate (R04509, EC 2.7.4.7). Catalysed by hydroxymethylpyrimidine/phosphomethylpyrimidine kinase: BATR1942_03500.
8) 4-Amino-5-hydroxymethyl-2-methylpyrimidine diphosphate + 2-(2-Carboxy-4-methylthiazol-5-yl)ethyl phosphate <=> Thiamin monophosphate. 4-Amino-5-hydroxymethyl-2-methylpyrimidine diphosphate + 2-(2-Carboxy-4-methylthiazol-5-yl)ethyl phosphate <=> Thiamin monophosphate + Diphosphate + CO2 (R10712, EC 2.5.1.3). Catalysed by thiamine-phosphate pyrophosphorylase: thiE (BATR1942_17065).
9) Thiamin monophosphate <=> Thiamin diphosphate. ATP + Thiamin monophosphate <=> ADP + Thiamin diphosphate (R00617, EC 2.7.4.16). Catalysed by thiamine-monophosphate kinase: BATR1942_00470.

[Deoxyribonucleotide biosynthesis, ADP/GDP/CDP/UDP => dATP/dGTP/dCTP/dUTP (module M00053, complete in this genome)]
1) ADP <=> dADP. dADP + Thioredoxin disulfide + H2O <=> Thioredoxin + ADP (R02017, EC 1.17.4.1). Catalysed by ribonucleoside-diphosphate reductase alpha chain: BATR1942_06500; ribonucleoside-diphosphate reductase beta chain: nrdF (BATR1942_06505).
2) dADP <=> dATP. ATP + dADP <=> ADP + dATP (R01137, EC 2.7.4.6). Catalysed by nucleoside-diphosphate kinase: ndk (BATR1942_09235).
3) New starting compound: GDP <=> dGDP. dGDP + Thioredoxin disulfide + H2O <=> GDP + Thioredoxin (R02019, EC 1.17.4.1). Catalysed by ribonucleoside-diphosphate reductase alpha chain: BATR1942_06500; ribonucleoside-diphosphate reductase beta chain: nrdF.
4) dGDP <=> dGTP. ATP + dGDP <=> ADP + dGTP (R01857, EC 2.7.4.6). Catalysed by nucleoside-diphosphate kinase: ndk.
5) New starting compound: CDP <=> dCDP. dCDP + Thioredoxin disulfide + H2O <=> Thioredoxin + CDP (R02024, EC 1.17.4.1). Catalysed by ribonucleoside-diphosphate reductase alpha chain: BATR1942_06500; ribonucleoside-diphosphate reductase beta chain: nrdF.
6) dCDP <=> dCTP. ATP + dCDP <=> ADP + dCTP (R02326, EC 2.7.4.6). Catalysed by nucleoside-diphosphate kinase: ndk.
7) New starting compound: UDP <=> dUDP. dUDP + Thioredoxin disulfide + H2O <=> Thioredoxin + UDP (R02018, EC 1.17.4.1). Catalysed by ribonucleoside-diphosphate reductase alpha chain: BATR1942_06500; ribonucleoside-diphosphate reductase beta chain: nrdF.
8) dUDP <=> dUTP. ATP + dUDP <=> ADP + dUTP (R02331, EC 2.7.4.6). Catalysed by nucleoside-diphosphate kinase: ndk.

[Siroheme biosynthesis, glutamyl-tRNA => siroheme (module M00846, complete in this genome)]
1) L-Glutamyl-tRNA(Glu) <=> (S)-4-Amino-5-oxopentanoate. Reaction R04109 (hemA), as in step 1 of module M00926.
2) (S)-4-Amino-5-oxopentanoate <=> 5-Aminolevulinate. Reaction R02272 (BATR1942_01930, BATR1942_11830), as in step 2 of module M00926.
3) 5-Aminolevulinate <=> Porphobilinogen. Reaction R00036 (BATR1942_11835), as in step 3 of module M00926.
4) Porphobilinogen <=> Hydroxymethylbilane. Reaction R00084 (hemC), as in step 4 of module M00926.
5) Hydroxymethylbilane <=> Uroporphyrinogen III. Reaction R03165 (hemD, BATR1942_11840, BATR1942_20300), as in step 5 of module M00926.
6) Uroporphyrinogen III <=> Precorrin 2. 2 S-Adenosyl-L-methionine + Uroporphyrinogen III <=> 2 S-Adenosyl-L-homocysteine + Precorrin 2 (R03194, EC 2.1.1.107). Catalysed by uroporphyrin-III C-methyltransferase: BATR1942_05600; uroporphyrinogen III methyltransferase / synthase: BATR1942_20300.
7) Precorrin 2 <=> Sirohydrochlorin. Precorrin 2 + NAD+ <=> Sirohydrochlorin + NADH + H+ (R03947, EC 1.3.1.76). Catalysed by precorrin-2 dehydrogenase: BATR1942_05610.
8) Sirohydrochlorin <=> Siroheme. Siroheme + 2 H+ <=> Fe2+ + Sirohydrochlorin (R02864, EC 4.99.1.4). Catalysed by sirohydrochlorin ferrochelatase: BATR1942_05605.

[PreQ1 biosynthesis, GTP => 7-Aminomethyl-7-deazaguanine (module M00988, complete in this genome)]
1) GTP <=> Formamidopyrimidine nucleoside triphosphate. Reaction R00428 (folE, BATR1942_20330), as in step 1 of module M00126.
2) Formamidopyrimidine nucleoside triphosphate <=> 2,5-Diaminopyrimidine nucleoside triphosphate. Reaction R05046 (folE, BATR1942_20330), as in step 2 of module M00126.
3) 2,5-Diaminopyrimidine nucleoside triphosphate <=> 2,5-Diamino-6-(5'-triphosphoryl-3',4'-trihydroxy-2'-oxopentyl)-amino-4-oxopyrimidine. Reaction R05048 (folE, BATR1942_20330), as in step 3 of module M00126.
4) 2,5-Diamino-6-(5'-triphosphoryl-3',4'-trihydroxy-2'-oxopentyl)-amino-4-oxopyrimidine <=> 7,8-Dihydroneopterin 3'-triphosphate. Reaction R04639 (folE, BATR1942_20330), as in step 4 of module M00126.
5) 7,8-Dihydroneopterin 3'-triphosphate <=> 6-Carboxy-5,6,7,8-tetrahydropterin. 7,8-Dihydroneopterin 3'-triphosphate + H2O <=> 6-Carboxy-5,6,7,8-tetrahydropterin + Acetaldehyde + Triphosphate (R09959, EC 4.1.2.50). Catalysed by 6-pyruvoyltetrahydropterin/6-carboxytetrahydropterin synthase: BATR1942_04625.
6) 6-Carboxy-5,6,7,8-tetrahydropterin <=> 7-Carboxy-7-carbaguanine. 6-Carboxy-5,6,7,8-tetrahydropterin <=> 7-Carboxy-7-carbaguanine + Ammonia (R10002, EC 4.3.99.3). Catalysed by 7-carboxy-7-deazaguanine synthase: BATR1942_04630.
7) 7-Carboxy-7-carbaguanine <=> 7-Cyano-7-carbaguanine. 2 ATP + Ammonia + 7-Carboxy-7-carbaguanine <=> 2 AMP + 2 Diphosphate + 7-Cyano-7-carbaguanine (R09978, EC 6.3.4.20). Catalysed by 7-cyano-7-deazaguanine synthase: BATR1942_04620.
8) 7-Cyano-7-carbaguanine <=> 7-Aminomethyl-7-carbaguanine. 7-Aminomethyl-7-carbaguanine + 2 NADP+ <=> 7-Cyano-7-carbaguanine + 2 NADPH + 2 H+ (R07605, EC 1.7.1.13). Catalysed by 7-cyano-7-deazaguanine reductase: BATR1942_04635.

[Shikimate pathway, phosphoenolpyruvate + erythrose-4P => chorismate (module M00022, complete in this genome)]
1) Phosphoenolpyruvate + D-Erythrose 4-phosphate <=> 2-Dehydro-3-deoxy-D-arabino-heptonate 7-phosphate. Phosphoenolpyruvate + D-Erythrose 4-phosphate + H2O <=> 2-Dehydro-3-deoxy-D-arabino-heptonate 7-phosphate + Orthophosphate (R01826, EC 2.5.1.54). Catalysed by 3-deoxy-7-phosphoheptulonate synthase / chorismate mutase: BATR1942_12685.
2) 2-Dehydro-3-deoxy-D-arabino-heptonate 7-phosphate <=> 3-Dehydroquinate. 2-Dehydro-3-deoxy-D-arabino-heptonate 7-phosphate <=> 3-Dehydroquinate + Orthophosphate (R03083, EC 4.2.3.4). Catalysed by 3-dehydroquinate synthase: aroB (BATR1942_09220).
